L-proline biosynthesis II (from arginine) in Pseudomonas putida KT2440
Subsystem of RA8 (SystemsBioinformatics/pub-data), a genome-scale metabolic model of Pseudomonas putida KT2440. It holds 4 reactions and 6 genes.

1. ornithine aminotransferase;ornithine delta-aminotransferase;ornithine-delta-aminotransferase;ornithine delta-transaminase (ORNITHINE-GLU-AMINOTRANSFERASE-RXN), EC 2.6.1.13
   2-oxoglutarate + L-ornithine <=> L-glutamate + L-glutamate-5-semialdehyde  (system)
   Genes: PP_0372 or PP_4481

2. arginine deiminase (ARGININE-DEIMINASE-RXN), EC 3.5.3.6
   L-arginine + H2O <=> ammonium + L-citrulline  (system)
   Genes: PP_1001

3. ornithine carbamoyltransferase;ornithine carbamoyltransferase, catabolic;L-ornithine carbamoyltransferase (ORNCARBAMTRANSFER-RXN), EC 2.1.3.3
   carbamoyl phosphate + L-ornithine <=> L-citrulline + H+ + phosphate  (system)
   Genes: PP_1000 or PP_1079

4. pyrroline-5-carboxylate reductase;PCA reductase (PYRROLINECARBREDUCT-RXN), EC 1.5.1.2
   (S)-1-pyrroline-5-carboxylate + NADH-P-OR-NOP + 2 H+ => NAD(P)+ + L-proline  (system)
   Genes: PP_5095